One subsystem of AGORA2 Enterococcus faecium D344SRF, a genome-scale metabolic model of Enterococcus faecium D344SRF, version 2.01: 5 reactions and 7 genes.

1. GD1b synthase
   CMP-N-acetyl-beta-neuraminate(2-) + ganglioside GM1 <=> CMP + GD1b + H+  (cytosol)
   Genes: EDAG_RS10330

2. GD2 synthase
   N-Acetyl-D-galactosaminyl-1,4-beta-N-acetylneuraminyl-2,3-alpha-D- galactosyl-1,4-beta-D-glucosylceramide + CMP-N-acetyl-beta-neuraminate(2-) <=> CMP + GD2 + H+  (cytosol)
   Genes: EDAG_RS10330

3. GQ1 synthase
   CMP-N-acetyl-beta-neuraminate(2-) + GT1a <=> CMP + GQ1 + H+  (cytosol)
   Genes: EDAG_RS10330

4. GT1b synthase
   CMP-N-acetyl-beta-neuraminate(2-) + N-acetylneuraminosyl-D-galactosyl-N-acetyl-D-galactosaminyl-(N-acetylneuraminosyl)-D-galactosyl-D-glucosylceramide dianion <=> CMP + GT1b + H+  (cytosol)
   Genes: EDAG_RS10330

5. Sialidase, Cytosol (Neu2)
   GT1b + H2O => N-acetylneuraminate + GD1b  (cytosol)
   Genes: WP_002298835.1 or EDAG_RS18170 or EDAG_RS10900 or EDAG_RS11840 or EDAG_RS19120 or EDAG_RS12955

Genes: EDAG_RS10330, WP_002298835.1, EDAG_RS18170, EDAG_RS10900, EDAG_RS11840, EDAG_RS19120, EDAG_RS12955

Subsystem: O-glycan degradation